One subsystem of Dermacoccus_nishinomiyaensis (opencobra/cobratoolbox), a genome-scale metabolic model of Dermacoccus nishinomiyaensis: 6 reactions and 10 genes.

1. glutaryl-CoA dehydrogenase
   FAD + glutaryl-CoA(5-) + H+ → crotonoyl-CoA(4-) + CO2 + FADH2  (cytosol)
   Genes: g.244937.CDS.2012

2. acyl-CoA dehydrogenase (butanoyl-CoA), EC 1.3.1.44, 1.3.1.9, 1.3.99.2
   crotonoyl-CoA(4-) + H+ + NADH ⇌ Butanoyl-CoA + NAD+  (cytosol)
   Genes: g.244937.CDS.374 or g.244937.CDS.2828 or g.244937.CDS.1042 or g.244937.CDS.825

3. acyl-CoA dehydrogenase (butanoyl-CoA)
   Butanoyl-CoA + FAD → crotonoyl-CoA(4-) + FADH2  (cytosol)
   Genes: g.244937.CDS.745 or g.244937.CDS.709

4. Hydroxymethylglutaryl-CoA lyase, EC 4.1.3.4
   Hydroxymethylglutaryl-CoA → acetoacetate + Acetyl-CoA  (cytosol)
   Genes: g.244937.CDS.107

5. acetoacetyl-CoA reductase reversible
   Acetoacetyl-CoA + H+ + NADPH → (S)-3-hydroxybutanoyl-CoA(4-) + NADP+  (cytosol)
   Genes: g.244937.CDS.1539 or g.244937.CDS.1539

6. (S)-3-Hydroxybutanoyl-coa[c] 3-epimerase
   (S)-3-hydroxybutanoyl-CoA(4-) ⇌ (R)-3-hydroxybutanoyl-CoA(4-)  (cytosol)
   Genes: g.244937.CDS.1146 or g.244937.CDS.1146

Genes: g.244937.CDS.1146, g.244937.CDS.374, g.244937.CDS.2828, g.244937.CDS.1042, g.244937.CDS.825, g.244937.CDS.745, g.244937.CDS.709, g.244937.CDS.2012, g.244937.CDS.107, g.244937.CDS.1539

Subsystem: Butanoate metabolism